A KEGG organism pathway
Organism: Haemophilus aegyptius (Prokaryotes > Bacteria > other Gammaproteobacteria > Haemophilus) (part 4 of 5)
Derived from the reference map by orthology, which does not show that the pathway is active here.

## Further reactions
  L-Leucine <=> 4-Methyl-2-oxopentanoate. L-Leucine + 2-Oxoglutarate <=> 4-Methyl-2-oxopentanoate + L-Glutamate (R01090, EC 2.6.1.42). Catalysed by branched-chain amino acid aminotransferase: ilvE.
  D-Mannose 6-phosphate <=> D-Mannose 1-phosphate (R01818, EC 5.4.2.8). Catalysed by phosphomannomutase: pgmB (NCTC8502_00316).
  Oxaloacetate <=> L-Aspartate. L-Aspartate + 2-Oxoglutarate <=> Oxaloacetate + L-Glutamate (R00355, EC 2.6.1.1). Catalysed by aspartate aminotransferase: aspC.
  Pyruvate <=> L-Alanine. L-Alanine + 2-Oxoglutarate <=> Pyruvate + L-Glutamate (R00258, EC 2.6.1.2). Catalysed by alanine-synthesizing transaminase: NCTC8502_00936.
  Anthraniloyl-CoA <=> 2-Methylquinolin-4-ol. Anthraniloyl-CoA + 2 Malonyl-CoA <=> 2-Methylquinolin-4-ol + 3 CO2 + 3 CoA (R12049, EC 2.3.1.-). Catalysed by acyl carrier protein: acpP (NCTC8502_01084).
  Indoleglycerol phosphate <=> Indole. Indoleglycerol phosphate <=> Indole + D-Glyceraldehyde 3-phosphate (R02340, EC 4.2.1.20). Catalysed by tryptophan synthase alpha chain: trpA; tryptophan synthase beta chain: trpB.
  D-Glucose 1-phosphate <=> UDP-glucose. UTP + D-Glucose 1-phosphate <=> Diphosphate + UDP-glucose (R00289, EC 2.7.7.9). Catalysed by UTP--glucose-1-phosphate uridylyltransferase: galU (NCTC8502_00191).
  5,10-Methylenetetrahydrofolate <=> 5-Methyltetrahydrofolate. 5-Methyltetrahydrofolate + NAD+ <=> 5,10-Methylenetetrahydrofolate + NADH + H+ (R07168, EC 1.5.1.54). Catalysed by methylenetetrahydrofolate reductase (NADH): metF (NCTC8502_01655).
  2-Oxo-3-hydroxy-4-phosphobutanoate <=> O-Phospho-4-hydroxy-L-threonine. O-Phospho-4-hydroxy-L-threonine + 2-Oxoglutarate <=> 2-Oxo-3-hydroxy-4-phosphobutanoate + L-Glutamate (R05085, EC 2.6.1.52). Catalysed by phosphoserine aminotransferase: serC.
  Pyridoxine phosphate <=> Pyridoxal phosphate. Pyridoxine phosphate + Oxygen <=> Hydrogen peroxide + Pyridoxal phosphate (R00278, EC 1.4.3.5). Catalysed by pyridoxamine 5'-phosphate oxidase: pdxH (NCTC8502_00140).
  Thiamin monophosphate <=> Thiamine. Thiamin monophosphate + H2O <=> Thiamine + Orthophosphate (R02135, EC 3.1.3.100). Catalysed by ribosome biogenesis GTPase / thiamine phosphate phosphatase: rsgA (NCTC8502_01897).
  L-Threonine <=> 2-Oxobutanoate. L-Threonine <=> 2-Oxobutanoate + Ammonia (R00996, EC 4.3.1.19). Catalysed by threonine dehydratase: ilvA (NCTC8502_00318).
  7,8-Dihydroneopterin 3'-triphosphate <=> 6-Pyruvoyltetrahydropterin. 7,8-Dihydroneopterin 3'-triphosphate <=> 6-Pyruvoyltetrahydropterin + Triphosphate (R04286, EC 4.2.3.12). Catalysed by 6-pyruvoyltetrahydropterin/6-carboxytetrahydropterin synthase: queD.
  N-Acetyl-D-mannosamine <=> N-Acetyl-D-mannosamine 6-phosphate. ATP + N-Acetyl-D-mannosamine <=> ADP + N-Acetyl-D-mannosamine 6-phosphate (R02705, EC 2.7.1.60). Catalysed by N-acylmannosamine kinase: nanK (NCTC8502_01094).
  N-Acetylneuraminate <=> CMP-N-acetylneuraminate. CTP + N-Acetylneuraminate <=> Diphosphate + CMP-N-acetylneuraminate (R01117, EC 2.7.7.43). Catalysed by N-acylneuraminate cytidylyltransferase: neuA (NCTC8502_01754).
  Ammonia <=> L-Glutamine. ATP + L-Glutamate + Ammonia <=> ADP + Orthophosphate + L-Glutamine (R00253, EC 6.3.1.2). Catalysed by glutamine synthetase: glnA (NCTC8502_00138).
  (2R)-3-Sulfolactate <=> 3-Sulfopyruvate. (2R)-3-Sulfolactate + NAD+ <=> 3-Sulfopyruvate + NADH + H+ (R07136, EC 1.1.1.37). Catalysed by malate dehydrogenase: mdh.
  L-Aspartate 4-semialdehyde <=> L-2,4-Diaminobutanoate. L-Glutamate + L-Aspartate 4-semialdehyde <=> 2-Oxoglutarate + L-2,4-Diaminobutanoate (R06977, EC 2.6.1.76). Catalysed by diaminobutyrate-2-oxoglutarate transaminase: dat (NCTC8502_00045).
  O-Phospho-L-homoserine <=> L-Threonine. O-Phospho-L-homoserine + H2O <=> L-Threonine + Orthophosphate (R01466, EC 4.2.3.1). Catalysed by threonine synthase: thrC (NCTC8502_02018).
  L-Serine <=> Pyruvate. L-Serine <=> Pyruvate + Ammonia (R00220, EC 4.3.1.17, 4.3.1.19). Catalysed by L-serine dehydratase: sdaA (NCTC8502_00934); threonine dehydratase: ilvA.
  8-Amino-7-(carboxyamino)nonanoate <=> Dethiobiotin. 8-Amino-7-(carboxyamino)nonanoate + ATP <=> Dethiobiotin + ADP + Orthophosphate (R12934, EC 6.3.3.3). Catalysed by dethiobiotin synthetase: bioD1_1, bioD1_2.
  dTDP-glucose <=> dTDP-4-oxo-6-deoxy-D-glucose. dTDP-glucose <=> dTDP-4-oxo-6-deoxy-D-glucose + H2O (R06513, EC 4.2.1.46). Catalysed by dTDP-glucose 4,6-dehydratase: rffG (NCTC8502_00131).
  Decaprenol phosphate + UDP-N-acetyl-D-glucosamine <=> GlcNAc-pyrophosphoryldecaprenol. UDP-N-acetyl-D-glucosamine + Decaprenol phosphate <=> UMP + GlcNAc-pyrophosphoryldecaprenol (R12075, EC 2.7.8.35). Catalysed by UDP-GlcNAc:undecaprenyl-phosphate/decaprenyl-phosphate GlcNAc-1-phosphate transferase: wecA (NCTC8502_01900).
  S-Adenosyl-L-methionine <=> S-Adenosyl-L-homocysteine. S-Adenosyl-L-methionine + DNA cytosine <=> S-Adenosyl-L-homocysteine + 5-Methylcytosine in DNA (R04858, EC 2.1.1.37). Catalysed by DNA (cytosine-5)-methyltransferase 1: hpaIIM (NCTC8502_00769), haeIIIM_1 (NCTC8502_01553), haeIIM (NCTC8502_01595), haeIIIM_2 (NCTC8502_01599).
  1D-myo-Inositol 3-phosphate <=> myo-Inositol. 1D-myo-Inositol 3-phosphate + H2O <=> myo-Inositol + Orthophosphate (R01187, EC 3.1.3.25). Catalysed by myo-inositol-1(or 4)-monophosphatase: suhB (NCTC8502_00058).
  gamma-L-Glutamylputrescine <=> gamma-Glutamyl-gamma-aminobutyraldehyde. gamma-L-Glutamylputrescine + H2O + Oxygen <=> gamma-Glutamyl-gamma-aminobutyraldehyde + Ammonia + Hydrogen peroxide (R07415, EC 1.4.3.-). Catalysed by gamma-glutamylputrescine oxidase: puuB (NCTC8502_00638).
  (S)-Malate <=> Pyruvate + CO2. (S)-Malate + NADP+ <=> Pyruvate + CO2 + NADPH + H+ (R00216, EC 1.1.1.40). Catalysed by malate dehydrogenase (oxaloacetate-decarboxylating)(NADP+): maeB (NCTC8502_01790).
  Dihydrolipoylprotein <=> Lipoylprotein. Dihydrolipoylprotein + NAD+ <=> Lipoylprotein + NADH + H+ (R03815, EC 1.8.1.4). Catalysed by dihydrolipoyl dehydrogenase: lpdA.
  sn-Glycerol 3-phosphate <=> 1-Acyl-sn-glycerol 3-phosphate. sn-Glycerol 3-phosphate + Acyl-CoA <=> 1-Acyl-sn-glycerol 3-phosphate + CoA (R00851, EC 2.3.1.15). Catalysed by glycerol-3-phosphate O-acyltransferase: plsB (NCTC8502_00310).
  1-Acyl-sn-glycerol 3-phosphate <=> Phosphatidate. Phosphatidate + CoA <=> 1-Acyl-sn-glycerol 3-phosphate + Acyl-CoA (R02241, EC 2.3.1.51). Catalysed by 1-acyl-sn-glycerol-3-phosphate acyltransferase: plsC (NCTC8502_00324).
  (S)-1-Pyrroline-5-carboxylate <=> L-Proline. L-Proline + NAD+ <=> (S)-1-Pyrroline-5-carboxylate + NADH + H+ (R01248, EC 1.5.1.2). Catalysed by pyrroline-5-carboxylate reductase: proC.
  L-Arogenate <=> L-Phenylalanine. L-Arogenate <=> L-Phenylalanine + H2O + CO2 (R00691, EC 4.2.1.51). Catalysed by chorismate mutase / prephenate dehydratase: pheA.
  N-Acetyl-D-glucosamine <=> N-Acetyl-D-glucosamine 6-phosphate. ATP + N-Acetyl-D-glucosamine <=> ADP + N-Acetyl-D-glucosamine 6-phosphate (R01201, EC 2.7.1.59). Catalysed by N-acetylglucosamine kinase: nagK (NCTC8502_01058).
  Hexadecanoic acid <=> Palmitoyl-CoA. ATP + Hexadecanoic acid + CoA <=> AMP + Palmitoyl-CoA + Diphosphate (R01280, EC 6.2.1.3). Catalysed by long-chain-fatty-acid---CoA ligase: fadD (NCTC8502_00752), NCTC8502_01933.
  D-Ribose 5-phosphate <=> 5-Phospho-alpha-D-ribose 1-diphosphate. ATP + D-Ribose 5-phosphate <=> AMP + 5-Phospho-alpha-D-ribose 1-diphosphate (R01049, EC 2.7.6.1). Catalysed by ribose-phosphate pyrophosphokinase: prsA (NCTC8502_01391).
  D-Ribose 5-phosphate + D-Glyceraldehyde 3-phosphate + L-Glutamine <=> Pyridoxal phosphate. D-Ribose 5-phosphate + D-Glyceraldehyde 3-phosphate + L-Glutamine <=> Pyridoxal phosphate + L-Glutamate + 3 H2O + Orthophosphate (R10089, EC 4.3.3.6). Catalysed by pyridoxal 5'-phosphate synthase pdxS subunit: pdxS (NCTC8502_01818); pyridoxal 5'-phosphate synthase pdxT subunit: pdxT (NCTC8502_01819).
  2-Oxoadipate <=> Glutaryl-CoA. 2-Oxoadipate + CoA + NAD+ <=> Glutaryl-CoA + CO2 + NADH + H+ (R01933, EC 1.2.1.-). Catalysed by dihydrolipoyl dehydrogenase: lpdA; 2-oxoglutarate dehydrogenase E2 component (dihydrolipoamide succinyltransferase): sucB.
  Malonyl-[acyl-carrier protein] + Hexadecanoyl-[acp] <=> 3-Oxostearoyl-[acp]. Hexadecanoyl-[acp] + Malonyl-[acyl-carrier protein] <=> 3-Oxostearoyl-[acp] + Acyl-carrier protein + CO2 (R07762, EC 2.3.1.41). Catalysed by 3-oxoacyl-[acyl-carrier-protein] synthase I: fabB.
  3-Oxostearoyl-[acp] <=> (3R)-3-Hydroxyoctadecanoyl-[acyl-carrier protein]. 3-Oxostearoyl-[acp] + NADPH + H+ <=> (3R)-3-Hydroxyoctadecanoyl-[acyl-carrier protein] + NADP+ (R07763, EC 1.1.1.100). Catalysed by 3-oxoacyl-[acyl-carrier protein] reductase: fabG.
  (3R)-3-Hydroxyoctadecanoyl-[acyl-carrier protein] <=> (2E)-Octadecenoyl-[acp]. (3R)-3-Hydroxyoctadecanoyl-[acyl-carrier protein] <=> (2E)-Octadecenoyl-[acp] + H2O (R07764, EC 2.3.1.-, 4.2.1.-). Catalysed by 3-hydroxyacyl-[acyl-carrier-protein] dehydratase: fabZ.
  (2E)-Octadecenoyl-[acp] <=> Octadecanoyl-[acyl-carrier protein]. (2E)-Octadecenoyl-[acp] + NADH + H+ <=> Octadecanoyl-[acyl-carrier protein] + NAD+ (R07765, EC 1.3.1.9). Catalysed by enoyl-[acyl-carrier protein] reductase I: fabI.
  CoA <=> Acyl-carrier protein. CoA + Apo-[acyl-carrier protein] <=> Adenosine 3',5'-bisphosphate + Acyl-carrier protein (R01625, EC 2.7.8.-). Catalysed by 4'-phosphopantetheinyl transferase: NCTC8502_01086.
  Pantetheine 4'-phosphate <=> Dephospho-CoA. Dephospho-CoA + H2O <=> Pantetheine 4'-phosphate + AMP (R03036, EC 3.6.1.9). Catalysed by nucleoside triphosphate diphosphatase: mazG (NCTC8502_00675).
  Propanoyl-CoA <=> Propanoyl phosphate. Propanoyl-CoA + Orthophosphate <=> Propanoyl phosphate + CoA (R00921, EC 2.3.1.8). Catalysed by phosphate acetyltransferase: pta.
  Fumarate <=> L-Aspartate. L-Aspartate <=> Fumarate + Ammonia (R00490, EC 4.3.1.1). Catalysed by aspartate ammonia-lyase: aspA_1 (NCTC8502_00605).
  L-Glutamate <=> D-Glutamate (R00260, EC 5.1.1.3). Catalysed by glutamate racemase: murI (NCTC8502_01927).
  (4R)-4-Hydroxy-2-oxoglutarate <=> L-erythro-4-Hydroxyglutamate. L-erythro-4-Hydroxyglutamate + 2-Oxoglutarate <=> (4R)-4-Hydroxy-2-oxoglutarate + L-Glutamate (R05052, EC 2.6.1.1). Catalysed by aspartate aminotransferase: aspC.
  Pyridoxine <=> Pyridoxine phosphate. ATP + Pyridoxine <=> ADP + Pyridoxine phosphate (R01909, EC 2.7.1.35). Catalysed by pyridoxine kinase: pdxY (NCTC8502_00736).
  Ammonia <=> Carbamoyl phosphate. ATP + Ammonia + HCO3- <=> ADP + Carbamoyl phosphate + H2O (R00150, EC 2.7.2.2). Catalysed by carbamate kinase: arcC1 (NCTC8502_00434).
  Pyruvate <=> (S)-Lactate. (S)-Lactate + 2 Ferricytochrome c <=> Pyruvate + 2 Ferrocytochrome c + 2 H+ (R00196, EC 1.1.2.3). Catalysed by L-lactate dehydrogenase (cytochrome): lldD_2 (NCTC8502_01926).
  Pyruvate <=> Acetyl-CoA. Pyruvate + CoA + NAD+ <=> Acetyl-CoA + CO2 + NADH + H+ (R00209, EC 1.2.1.104). Catalysed by pyruvate dehydrogenase E1 component: aceE (NCTC8502_01803); dihydrolipoyl dehydrogenase: lpdA; pyruvate dehydrogenase E2 component (dihydrolipoyllysine-residue acetyltransferase): aceF (NCTC8502_01804).
  Pyruvate <=> Acetyl-CoA. Acetyl-CoA + Formate <=> CoA + Pyruvate (R00212, EC 2.3.1.54). Catalysed by formate C-acetyltransferase: pflB (NCTC8502_01060).
  Pyruvate <=> (R)-Lactate. (R)-Lactate + NAD+ <=> Pyruvate + NADH + H+ (R00704, EC 1.1.1.28). Catalysed by D-lactate dehydrogenase (quinone): dld (NCTC8502_01820); D-lactate dehydrogenase: ldhA (NCTC8502_02012).
  Pyruvate <=> L-Cysteine. L-Cysteine + H2O <=> Hydrogen sulfide + Pyruvate + Ammonia (R00782, EC 4.4.1.13). Catalysed by cysteine-S-conjugate beta-lyase: metC.
  L-Cystine <=> Thiocysteine. L-Cystine + H2O <=> Pyruvate + Ammonia + Thiocysteine (R02408, EC 4.4.1.13). Catalysed by cysteine-S-conjugate beta-lyase: metC.
  L-Cysteate <=> 3-Sulfopyruvate. L-Cysteate + 2-Oxoglutarate <=> 3-Sulfopyruvate + L-Glutamate (R02433, EC 2.6.1.1). Catalysed by aspartate aminotransferase: aspC.
  D-Alanine <=> D-Alanyl-D-alanine. ATP + 2 D-Alanine <=> ADP + Orthophosphate + D-Alanyl-D-alanine (R01150, EC 6.3.2.4). Catalysed by D-alanine-D-alanine ligase: ddlB (NCTC8502_01264).
  3-Sulfinylpyruvate <=> 3-Sulfino-L-alanine. 3-Sulfino-L-alanine + 2-Oxoglutarate <=> 3-Sulfinylpyruvate + L-Glutamate (R02619, EC 2.6.1.1). Catalysed by aspartate aminotransferase: aspC.
  L-Cysteine + [Enzyme]-cysteine <=> [Enzyme]-S-sulfanylcysteine. [Enzyme]-cysteine + L-Cysteine <=> [Enzyme]-S-sulfanylcysteine + L-Alanine (R07460, EC 2.8.1.7). Catalysed by cysteine desulfurase: nifS2 (NCTC8502_00843).
  Pyruvate <=> (R)-Lactate. (R)-Lactate + Quinone <=> Pyruvate + Hydroquinone (R11591, EC 1.1.5.12). Catalysed by D-lactate dehydrogenase (quinone): dld.
  Mercaptopyruvate <=> L-Cysteine. L-Cysteine + 2-Oxoglutarate <=> Mercaptopyruvate + Glutamate (R00896, EC 2.6.1.1). Catalysed by aspartate aminotransferase: aspC.
  Phosphoenolpyruvate <=> Pyruvate. Nucleoside triphosphate + Pyruvate <=> NDP + Phosphoenolpyruvate (R02320, EC 2.7.1.40). Catalysed by pyruvate kinase: pykA.
  Glyoxylate <=> Glycolate. Glycolate + NAD+ <=> Glyoxylate + NADH + H+ (R00717, EC 1.1.1.29). Catalysed by glycerate dehydrogenase: NCTC8502_01524.
  2-Oxoglutarate <=> Succinyl-CoA. 2-Oxoglutarate + CoA + NAD+ <=> Succinyl-CoA + CO2 + NADH + H+ (R08549, EC 1.2.1.105). Catalysed by 2-oxoglutarate dehydrogenase E1 component: sucA; dihydrolipoyl dehydrogenase: lpdA; 2-oxoglutarate dehydrogenase E2 component (dihydrolipoamide succinyltransferase): sucB.
  Itaconate <=> Itaconyl-CoA. ATP + Itaconate + CoA <=> ADP + Orthophosphate + Itaconyl-CoA (R02404, EC 6.2.1.5). Catalysed by succinyl-CoA synthetase alpha subunit: sucD; succinyl-CoA synthetase beta subunit: sucC.
  Glycerone phosphate <=> Methylglyoxal. Glycerone phosphate <=> Methylglyoxal + Orthophosphate (R01016, EC 4.2.3.3). Catalysed by methylglyoxal synthase: mgsA (NCTC8502_01802).
  GTP <=> GMP. GTP + H2O <=> GMP + Diphosphate (R00426, EC 3.6.1.9). Catalysed by nucleoside triphosphate diphosphatase: mazG.
  GTP <=> Guanosine 3'-diphosphate 5'-triphosphate. ATP + GTP <=> AMP + Guanosine 3'-diphosphate 5'-triphosphate (R00429, EC 2.7.6.5). Catalysed by GTP pyrophosphokinase: relA (NCTC8502_00885); GTP diphosphokinase / guanosine-3',5'-bis(diphosphate) 3'-diphosphatase: spoT (NCTC8502_01929).
  Guanosine 3'-diphosphate 5'-triphosphate <=> Guanosine 3',5'-bis(diphosphate). Guanosine 3'-diphosphate 5'-triphosphate + H2O <=> Guanosine 3',5'-bis(diphosphate) + Orthophosphate (R03409, EC 3.6.1.11, 3.6.1.40). Catalysed by exopolyphosphatase / guanosine-5'-triphosphate,3'-diphosphate pyrophosphatase: ppx (NCTC8502_00514).
  Guanosine 3',5'-bis(diphosphate) <=> GDP. Guanosine 3',5'-bis(diphosphate) + H2O <=> GDP + Diphosphate (R00336, EC 3.1.7.2). Catalysed by GTP diphosphokinase / guanosine-3',5'-bis(diphosphate) 3'-diphosphatase: spoT.
  GDP <=> GTP. GTP + Pyruvate <=> GDP + Phosphoenolpyruvate (R00430, EC 2.7.1.40). Catalysed by pyruvate kinase: pykA.
  GTP <=> 3',5'-Cyclic GMP. GTP <=> 3',5'-Cyclic GMP + Diphosphate (R00434, EC 4.6.1.1). Catalysed by adenylate cyclase, class 1: NCTC8502_00362.
  Guanine <=> GMP. GMP + Diphosphate <=> Guanine + 5-Phospho-alpha-D-ribose 1-diphosphate (R01229, EC 2.4.2.22, 2.4.2.8). Catalysed by hypoxanthine phosphoribosyltransferase: hpt_1 (NCTC8502_01278); xanthine phosphoribosyltransferase: gpt (NCTC8502_00530).
  Xanthine <=> Xanthosine 5'-phosphate. Xanthosine 5'-phosphate + Diphosphate <=> Xanthine + 5-Phospho-alpha-D-ribose 1-diphosphate (R02142, EC 2.4.2.22, 2.4.2.8). Catalysed by hypoxanthine phosphoribosyltransferase: hpt_1; xanthine phosphoribosyltransferase: gpt.
  Xanthosine 5'-phosphate <=> Xanthosine. Xanthosine 5'-phosphate + H2O <=> Xanthosine + Orthophosphate (R02719, EC 3.1.3.5). Catalysed by 5'/3'-nucleotidase: surE; 5'-nucleotidase / UDP-sugar diphosphatase: NCTC8502_01033.
  Xanthosine <=> Xanthine. Xanthosine + Orthophosphate <=> Xanthine + alpha-D-Ribose 1-phosphate (R02297, EC 2.4.2.1). Catalysed by purine-nucleoside phosphorylase: deoD.
  dGTP <=> dGMP. dGTP + H2O <=> dGMP + Diphosphate (R01855, EC 3.6.1.-). Catalysed by XTP/dITP diphosphohydrolase: NCTC8502_00966.
  dGTP <=> Deoxyguanosine. dGTP + H2O <=> Deoxyguanosine + Triphosphate (R01856, EC 3.1.5.1). Catalysed by dGTPase: dgt (NCTC8502_01711).
  Deoxyguanosine <=> dGMP. dGMP + H2O <=> Deoxyguanosine + Orthophosphate (R01968, EC 3.1.3.5). Catalysed by 5'/3'-nucleotidase: surE; 5'-nucleotidase / UDP-sugar diphosphatase: NCTC8502_01033.
  Deoxyguanosine <=> Guanine. Deoxyguanosine + Orthophosphate <=> Guanine + 2-Deoxy-D-ribose 1-phosphate (R01969, EC 2.4.2.1). Catalysed by purine-nucleoside phosphorylase: deoD.
  GTP <=> dGTP. GTP + Formate <=> dGTP + CO2 + H2O (R11633, EC 1.1.98.6). Catalysed by ribonucleoside-triphosphate reductase (formate): nrdD (NCTC8502_02003).
  Dihydrofolate <=> Folate. Dihydrofolate + NAD+ <=> Folate + NADH + H+ (R02235, EC 1.5.1.3). Catalysed by dihydrofolate reductase: folA.
  Folate <=> Tetrahydrofolate. Tetrahydrofolate + 2 NAD+ <=> Folate + 2 NADH + 2 H+ (R00937, EC 1.5.1.3). Catalysed by dihydrofolate reductase: folA.
  Tetrahydrofolate <=> 10-Formyltetrahydrofolate. 10-Formyltetrahydrofolate + H2O <=> Formate + Tetrahydrofolate (R00944, EC 3.5.1.10). Catalysed by formyltetrahydrofolate deformylase: purU (NCTC8502_01409).
  Folinic acid <=> 5,10-Methenyltetrahydrofolate. ATP + Folinic acid + H+ <=> ADP + Orthophosphate + 5,10-Methenyltetrahydrofolate (R02301, EC 6.3.3.2). Catalysed by 5-formyltetrahydrofolate cyclo-ligase: NCTC8502_00146.
  Tetrahydrofolate <=> 10-Formyltetrahydrofolate. L-Methionyl-tRNA + 10-Formyltetrahydrofolate <=> Tetrahydrofolate + N-Formylmethionyl-tRNA (R03940, EC 2.1.2.9). Catalysed by methionyl-tRNA formyltransferase: fmt (NCTC8502_00484).
  Folate <=> Tetrahydrofolate. Tetrahydrofolate + 2 NADP+ <=> Folate + 2 NADPH + 2 H+ (R00940, EC 1.5.1.3). Catalysed by dihydrofolate reductase: folA.
  Dihydrofolate <=> Folate. Dihydrofolate + NADP+ <=> Folate + NADPH + H+ (R02236, EC 1.5.1.3). Catalysed by dihydrofolate reductase: folA.
  Thiosulfate <=> Sulfite. Thiosulfate + Cyanide ion <=> Sulfite + Thiocyanate (R01931, EC 2.8.1.1). Catalysed by thiosulfate sulfurtransferase: glpE (NCTC8502_00525).
  P1,P4-Bis(5'-adenosyl)tetraphosphate <=> ADP. P1,P4-Bis(5'-adenosyl)tetraphosphate + H2O <=> 2 ADP (R00125, EC 3.6.1.41). Catalysed by bis(5'-nucleosyl)-tetraphosphatase (symmetrical): apaH (NCTC8502_00586).
  Adenosine <=> Adenine. Adenosine + Orthophosphate <=> Adenine + alpha-D-Ribose 1-phosphate (R01561, EC 2.4.2.1). Catalysed by purine-nucleoside phosphorylase: deoD; purine-nucleoside/S-methyl-5'-thioadenosine phosphorylase / adenosine deaminase: yfiH.
  AMP <=> Adenine. AMP + Diphosphate <=> Adenine + 5-Phospho-alpha-D-ribose 1-diphosphate (R00190, EC 2.4.2.7). Catalysed by adenine phosphoribosyltransferase: apt (NCTC8502_01806).
  ATP <=> AMP. ATP + H2O <=> AMP + Diphosphate (R00087, EC 3.6.1.9). Catalysed by nucleoside triphosphate diphosphatase: mazG.
  ATP <=> 3',5'-Cyclic AMP. ATP <=> 3',5'-Cyclic AMP + Diphosphate (R00089, EC 4.6.1.1). Catalysed by adenylate cyclase, class 1: NCTC8502_00362.
  3',5'-Cyclic AMP <=> AMP. 3',5'-Cyclic AMP + H2O <=> AMP (R00191, EC 3.1.4.53). Catalysed by 3',5'-cyclic-AMP phosphodiesterase: cpdA (NCTC8502_00742).
  dATP <=> dADP. dATP + Pyruvate <=> dADP + Phosphoenolpyruvate (R01138, EC 2.7.1.40). Catalysed by pyruvate kinase: pykA.
  dADP <=> dAMP. ATP + dAMP <=> ADP + dADP (R01547, EC 2.7.4.3). Catalysed by adenylate kinase: adk.
  dAMP <=> Deoxyadenosine. dAMP + H2O <=> Deoxyadenosine + Orthophosphate (R02088, EC 3.1.3.5). Catalysed by 5'/3'-nucleotidase: surE; 5'-nucleotidase / UDP-sugar diphosphatase: NCTC8502_01033.
  Deoxyadenosine <=> Adenine. Deoxyadenosine + Orthophosphate <=> Adenine + 2-Deoxy-D-ribose 1-phosphate (R02557, EC 2.4.2.1). Catalysed by purine-nucleoside phosphorylase: deoD.
  ATP <=> dATP. ATP + Formate <=> dATP + CO2 + H2O (R11634, EC 1.1.98.6). Catalysed by ribonucleoside-triphosphate reductase (formate): nrdD.
  Dimethyl sulfide <=> Dimethyl sulfoxide. Dimethyl sulfide + Menaquinone + H2O <=> Dimethyl sulfoxide + Menaquinol (R09501, EC 1.8.5.3). Catalysed by anaerobic dimethyl sulfoxide reductase subunit A: dmsA (NCTC8502_01145); anaerobic dimethyl sulfoxide reductase subunit B: dmsB (NCTC8502_01144); anaerobic dimethyl sulfoxide reductase subunit C: dmsC (NCTC8502_01143).
  1-(5'-Phosphoribosyl)-5-amino-4-imidazolecarboxamide <=> 5-Amino-4-imidazolecarboxyamide. 1-(5'-Phosphoribosyl)-5-amino-4-imidazolecarboxamide + Diphosphate <=> 5-Amino-4-imidazolecarboxyamide + 5-Phospho-alpha-D-ribose 1-diphosphate (R04378, EC 2.4.2.7). Catalysed by adenine phosphoribosyltransferase: apt.
  Hypoxanthine <=> Deoxyinosine. Deoxyinosine + Orthophosphate <=> Hypoxanthine + 2-Deoxy-D-ribose 1-phosphate (R02748, EC 2.4.2.1). Catalysed by purine-nucleoside phosphorylase: deoD.
  IMP <=> Hypoxanthine. IMP + Diphosphate <=> Hypoxanthine + 5-Phospho-alpha-D-ribose 1-diphosphate (R01132, EC 2.4.2.8). Catalysed by hypoxanthine phosphoribosyltransferase: hpt_1.
  Dimethylallyl diphosphate <=> tRNA containing 6-isopentenyladenosine. Dimethylallyl diphosphate + tRNA adenine <=> Diphosphate + tRNA containing 6-isopentenyladenosine (R01122, EC 2.5.1.75). Catalysed by tRNA dimethylallyltransferase: miaA (NCTC8502_01996).
  3-Methyl-2-oxobutanoic acid <=> L-Valine. L-Valine + Pyruvate <=> 3-Methyl-2-oxobutanoic acid + L-Alanine (R01215, EC 2.6.1.66). Catalysed by alanine-synthesizing transaminase: NCTC8502_00936.
  2-Oxobutanoate <=> Propanoyl-CoA. 2-Oxobutanoate + CoA <=> Propanoyl-CoA + Formate (R06987, EC 2.3.1.54). Catalysed by formate C-acetyltransferase: pflB.
  D-Fructose 1-phosphate <=> Glycerone phosphate. D-Fructose 1-phosphate <=> Glycerone phosphate + D-Glyceraldehyde (R02568, EC 4.1.2.13). Catalysed by fructose-bisphosphate aldolase, class II: fbaA.
  D-Fructose 1-phosphate <=> D-Fructose 1,6-bisphosphate. ATP + D-Fructose 1-phosphate <=> ADP + D-Fructose 1,6-bisphosphate (R13203, EC 2.7.1.56). Catalysed by 1-phosphofructokinase: lacC (NCTC8502_00690).
  D-Fructose <=> D-Fructose 1-phosphate. Protein N(pi)-phospho-L-histidine + D-Fructose <=> Protein histidine + D-Fructose 1-phosphate (R03232, EC 2.7.1.202). Catalysed by fructose PTS system EIIBC or EIIC component: fruA (NCTC8502_00691).
  alpha-D-Glucose <=> beta-D-Glucose (R01602, EC 5.1.3.3). Catalysed by aldose 1-epimerase: galM.
  alpha-D-Glucose 6-phosphate <=> alpha-D-Glucose. Protein N(pi)-phospho-L-histidine + D-Glucose <=> Protein histidine + alpha-D-Glucose 6-phosphate (R02738, EC 2.7.1.199). Catalysed by sugar PTS system EIIA component: crr (NCTC8502_01894).
  CTP <=> CMP. CTP + H2O <=> CMP + Diphosphate (R00515, EC 3.6.1.9). Catalysed by nucleoside triphosphate diphosphatase: mazG.
  CMP <=> Cytidine. CMP + H2O <=> Cytidine + Orthophosphate (R00511, EC 3.1.3.5). Catalysed by 5'/3'-nucleotidase: surE; 5'-nucleotidase / UDP-sugar diphosphatase: NCTC8502_01033.
  Cytidine <=> Uridine. Cytidine + H2O <=> Uridine + Ammonia (R01878, EC 3.5.4.5). Catalysed by cytidine deaminase: cdd (NCTC8502_01568).
  CMP <=> Cytidine. ATP + Cytidine <=> ADP + CMP (R00513, EC 2.7.1.48). Catalysed by uridine kinase: udk (NCTC8502_01109).
  CMP <=> Cytidine. UTP + Cytidine <=> UDP + CMP (R00516). Catalysed by uridine kinase: udk.
  CMP <=> Cytidine. GTP + Cytidine <=> GDP + CMP (R00517, EC 2.7.1.48). Catalysed by uridine kinase: udk.
  CMP <=> Cytidine. dATP + Cytidine <=> dADP + CMP (R01548). Catalysed by uridine kinase: udk.
  CMP <=> Cytidine. dGTP + Cytidine <=> dGDP + CMP (R02091). Catalysed by uridine kinase: udk.
  CMP <=> Cytidine. dCTP + Cytidine <=> dCDP + CMP (R02371). Catalysed by uridine kinase: udk.
  CMP <=> Cytidine. dUTP + Cytidine <=> dUDP + CMP (R02372). Catalysed by uridine kinase: udk.
  CDP <=> CMP. ATP + CMP <=> ADP + CDP (R00512, EC 2.7.4.25). Catalysed by CMP/dCMP kinase: cmk_2 (NCTC8502_01817).
  dCTP <=> dUTP. dCTP + H2O <=> dUTP + Ammonia (R02325, EC 3.5.4.13). Catalysed by dCTP deaminase: dcd (NCTC8502_01108).
  dUDP <=> dUMP. ATP + dUMP <=> ADP + dUDP (R02098, EC 2.7.4.9). Catalysed by dTMP kinase: tmk.
  dUTP <=> UTP. UTP + Formate <=> dUTP + CO2 + H2O (R11635, EC 1.1.98.6). Catalysed by ribonucleoside-triphosphate reductase (formate): nrdD.
  CTP <=> dCTP. CTP + Formate <=> dCTP + CO2 + H2O (R11636, EC 1.1.98.6). Catalysed by ribonucleoside-triphosphate reductase (formate): nrdD.
  L-Serine <=> Dehydroalanine. L-Serine <=> Dehydroalanine + H2O (R00590, EC 4.3.1.17). Catalysed by L-serine dehydratase: sdaA.
  L-Serine <=> 5,10-Methylenetetrahydromethanopterin. L-Serine + 5,6,7,8-Tetrahydromethanopterin <=> 5,10-Methylenetetrahydromethanopterin + Glycine + H2O (R09099, EC 2.1.2.1). Catalysed by glycine hydroxymethyltransferase: glyA.
  Chitobiose <=> N-Acetyl-D-glucosamine. Chitobiose + H2O <=> 2 N-Acetyl-D-glucosamine (R00022, EC 3.2.1.52). Catalysed by beta-N-acetylhexosaminidase: nagZ (NCTC8502_00035).
  Hydroxyproline <=> L-1-Pyrroline-3-hydroxy-5-carboxylate. Hydroxyproline + NAD+ <=> L-1-Pyrroline-3-hydroxy-5-carboxylate + NADH + H+ (R03291, EC 1.5.1.2). Catalysed by pyrroline-5-carboxylate reductase: proC.
  Hydroxyproline <=> L-1-Pyrroline-3-hydroxy-5-carboxylate. Hydroxyproline + NADP+ <=> L-1-Pyrroline-3-hydroxy-5-carboxylate + NADPH + H+ (R03293, EC 1.5.1.2). Catalysed by pyrroline-5-carboxylate reductase: proC.
  UMP <=> UTP. UTP + H2O <=> UMP + Diphosphate (R00662, EC 3.6.1.9). Catalysed by nucleoside triphosphate diphosphatase: mazG.
  UMP <=> Uridine. UMP + H2O <=> Uridine + Orthophosphate (R00963, EC 3.1.3.5). Catalysed by 5'/3'-nucleotidase: surE; 5'-nucleotidase / UDP-sugar diphosphatase: NCTC8502_01033.
  UMP <=> Uracil. UMP + Diphosphate <=> Uracil + 5-Phospho-alpha-D-ribose 1-diphosphate (R00966, EC 2.4.2.9). Catalysed by uracil phosphoribosyltransferase: upp (NCTC8502_01808); pyrimidine operon attenuation protein / uracil phosphoribosyltransferase: pyrR (NCTC8502_00676).
  UMP <=> Uridine. UTP + Uridine <=> UDP + UMP (R00967). Catalysed by uridine kinase: udk.
  UMP <=> Uridine. GTP + Uridine <=> GDP + UMP (R00968, EC 2.7.1.48). Catalysed by uridine kinase: udk.
  UMP <=> Uridine. ITP + Uridine <=> IDP + UMP (R00970). Catalysed by uridine kinase: udk.
  UMP <=> Uridine. dGTP + Uridine <=> dGDP + UMP (R01880). Catalysed by uridine kinase: udk.
  UMP <=> Uridine. dTTP + Uridine <=> dTDP + UMP (R02097). Catalysed by uridine kinase: udk.
  UMP <=> Uridine. dCTP + Uridine <=> dCDP + UMP (R02327). Catalysed by uridine kinase: udk.
  UMP <=> Uridine. dUTP + Uridine <=> dUDP + UMP (R02332). Catalysed by uridine kinase: udk.
  Riboflavin <=> FMN. FMN + H2O <=> Riboflavin + Orthophosphate (R00548, EC 3.1.3.2). Catalysed by acid phosphatase (class B): aphA (NCTC8502_00642).
  Thiamin diphosphate <=> Thiamin monophosphate. Thiamin diphosphate + H2O <=> Thiamin monophosphate + Orthophosphate (R00615, EC 3.6.1.-). Catalysed by ribosome biogenesis GTPase / thiamine phosphate phosphatase: rsgA.
  Thiamin diphosphate <=> Thiamin triphosphate. Thiamin diphosphate + ADP <=> Thiamin triphosphate + AMP (R11319, EC 2.7.4.3). Catalysed by adenylate kinase: adk.
  Inositol 1-phosphate <=> myo-Inositol. Inositol 1-phosphate + H2O <=> myo-Inositol + Orthophosphate (R01185, EC 3.1.3.25). Catalysed by myo-inositol-1(or 4)-monophosphatase: suhB.
  Menaquinone <=> Menaquinol. Menaquinone + H+ + NADH <=> Menaquinol + NAD+ (R02964, EC 1.6.5.2). Catalysed by NAD(P)H dehydrogenase (quinone): kefF (NCTC8502_01536).
  Links Ubiquinol and Ubiquinone. 2 Ubiquinol + Oxygen + 4 H+ <=> 2 Ubiquinone + 2 H2O + 4 H+ (R11325, EC 7.1.1.7). Catalysed by cytochrome bd ubiquinol oxidase subunit I: cydA (NCTC8502_01209); cytochrome bd ubiquinol oxidase subunit II: cydB (NCTC8502_01208).
  meso-2,6-Diaminoheptanedioate <=> UDP-N-acetylmuramoyl-L-alanyl-gamma-D-glutamyl-meso-2,6-diaminopimelate. ATP + UDP-N-acetylmuramoyl-L-alanyl-D-glutamate + meso-2,6-Diaminoheptanedioate <=> ADP + Orthophosphate + UDP-N-acetylmuramoyl-L-alanyl-gamma-D-glutamyl-meso-2,6-diaminopimelate (R02788, EC 6.3.2.13). Catalysed by UDP-N-acetylmuramoyl-L-alanyl-D-glutamate--2,6-diaminopimelate ligase: murE (NCTC8502_01257).
  UDP-N-acetylmuramoyl-L-alanyl-gamma-D-glutamyl-meso-2,6-diaminopimelate <=> UDP-N-acetylmuramoyl-L-alanyl-D-glutamyl-6-carboxy-L-lysyl-D-alanyl-D-alanine. ATP + UDP-N-acetylmuramoyl-L-alanyl-gamma-D-glutamyl-meso-2,6-diaminopimelate + D-Alanyl-D-alanine <=> ADP + Orthophosphate + UDP-N-acetylmuramoyl-L-alanyl-D-glutamyl-6-carboxy-L-lysyl-D-alanyl-D-alanine (R04617, EC 6.3.2.10). Catalysed by UDP-N-acetylmuramoyl-tripeptide--D-alanyl-D-alanine ligase: murF (NCTC8502_01258).

This pathway is Metabolic pathways - Haemophilus aegyptius.
KEGG pathway haeg01100
